Thiamine metabolism in Lacticaseibacillus casei
Subsystem of Lactobacillus casei BD-II (Tjmoutinho/Lactobacillus), a genome-scale metabolic model of Lacticaseibacillus casei. It holds 7 reactions and 8 genes.
The model file names no subsystems; reactions are grouped by the subsystem or pathway that their identifiers have in BiGG, VMH, KEGG or MetaCyc, so a group may be only a fragment of its pathway.

- ATP + Thiamin <-> AMP + TPP + H+ in the cytosol. ATP:thiamine diphosphotransferase (EC 2.7.6.2), encoded by 998820_._3_._peg_._1803.
- ATP + H+ + Thiamine phosphate <-> ADP + TPP in the cytosol. ATP:thiamin-phosphate phosphotransferase (EC 2.7.4.16), encoded by 998820_._3_._peg_._1212.
- H2O + Thiamin -> H+ + Toxopyrimidine + 4-Methyl-5--2-hydroxyethyl-thiazole in the cytosol. Thiamin hydrolase (EC 3.5.99.2), encoded by 998820_._3_._peg_._308 or 998820_._3_._peg_._3081.
- ATP + Toxopyrimidine <-> ADP + H+ + 4-Amino-5-phosphomethyl-2-methylpyrimidine in the cytosol. ATP:4-amino-5-hydroxymethyl-2-methylpyrimidine 5-phosphotransferase (EC 2.7.1.49), encoded by 998820_._3_._peg_._312 or 998820_._3_._peg_._744.
- ATP + H+ + 4-Amino-5-phosphomethyl-2-methylpyrimidine <-> ADP + 4-Amino-2-methyl-5-diphosphomethylpyrimidine in the cytosol. ATP:4-amino-2-methyl-5-phosphomethylpyrimidine phosphotransferase (EC 2.7.4.7), encoded by 998820_._3_._peg_._312 or 998820_._3_._peg_._744.
- 4-Methyl-5--2-phosphoethyl-thiazole + 4-Amino-2-methyl-5-diphosphomethylpyrimidine <-> PPi + Thiamine phosphate in the cytosol. 2-methyl-4-amino-5-hydroxymethylpyrimidine-diphosphate:4-methyl-5-(2-phosphoethyl)-thiazole 2-methyl-4-aminopyridine-5-methenyltransferase (EC 2.5.1.3), encoded by 998820_._3_._peg_._311.
- ATP + 4-Methyl-5--2-hydroxyethyl-thiazole <-> ADP + H+ + 4-Methyl-5--2-phosphoethyl-thiazole in the cytosol. ATP:4-methyl-5-(2-hydroxyethyl)-thiazole 2-phosphotransferase (EC 2.7.1.50), encoded by 998820_._3_._peg_._310.

Genes: 998820_._3_._peg_._311, 998820_._3_._peg_._312, 998820_._3_._peg_._744, 998820_._3_._peg_._1803, 998820_._3_._peg_._308, 998820_._3_._peg_._3081, 998820_._3_._peg_._310, 998820_._3_._peg_._1212